SRR9220443.asm1 (Gibbons-Lab/2021_microbiome_course_data): Amino acids and related molecules
Organism: an organism or community that the file does not name
19 reactions and 11 genes.
The model file names no subsystems; reactions are grouped by the subsystem or pathway that their identifiers have in BiGG, VMH, KEGG or MetaCyc, so a group may be only a fragment of its pathway.

1. Acetylornithine deacetylase, EC 3.5.1.14, 3.5.1.16
   N2-Acetyl-L-ornithine + H2O => Acetate + L Ornithine  (cytosol)
   Genes: k141_24_255

2. N6 acetyl LL 2 6 diaminoheptanedioate amidohydrolase
   N6 Acetyl LL 2 6 diaminopimelate + H2O <=> LL-2,6-Diaminoheptanedioate + Acetate  (cytosol)

3. Ornithine carbamoyltransferase, EC 2.1.3.3
   Carbamoyl phosphate + L Ornithine <=> L-Citrulline + H+ + Phosphate  (cytosol)
   Genes: k141_17_165

4. Ornithine transacetylase, EC 2.3.1.35
   N2-Acetyl-L-ornithine + L-Glutamate <=> N-Acetyl-L-glutamate + L Ornithine  (cytosol)
   Genes: k141_17_168

5. Tetrahydrodipicolinate acetyltransferase, EC 2.3.1.-, 2.3.1.89
   Acetyl-CoA + H2O + 2,3,4,5-Tetrahydrodipicolinate <=> N Acetyl L 2 amino 6 oxopimelate + CoA  (cytosol)

6. Acetyl L L diaminopimelate aminotransferase
   N Acetyl L 2 amino 6 oxopimelate + L-Glutamate => N6 Acetyl LL 2 6 diaminopimelate + 2-Oxoglutarate  (cytosol)
   Genes: k141_10_19

7. Dihydroxy acid dehydratase  2 3 dihydroxy 3 methylpentanoate
   (R)-2,3-Dihydroxy-3-methylpentanoate => R 2 Oxo 3 methylpentanoate + H2O  (cytosol)
   Genes: k141_20_84

8. Isoleucine dehydrogenase, EC 1.4.1.20, 1.4.1.9
   H2O + L-Isoleucine + NAD+ <=> R 2 Oxo 3 methylpentanoate + H+ + NADH + Ammonium  (cytosol)

9. 3 hydroxyisobutyryl CoA hydrolase, EC 3.1.2.4
   H2O + S 3 Hydroxyisobutyryl CoA C25H38N7O18P3S => 3-Hydroxy-2-methylpropanoate + CoA + 2 H+  (cytosol)

10. Imidazole glycerol 3 phosphate synthase, EC 2.4.2.-, 4.1.3.-
   L-Glutamine + 5-[(5-phospho-1-deoxyribulos-1-ylamino)methylideneamino]-1-(5-phosphoribosyl)imidazole-4-carboxamide => 5-Amino-1-(5-Phospho-D-ribosyl)imidazole-4-carboxamide + D-erythro-1-(Imidazol-4-yl)glycerol 3-phosphate + L-Glutamate + H+  (cytosol)
   Genes: k141_17_115 or (k141_16_156 and k141_17_115)

11. Imidazoleglycerol phosphate dehydratase, EC 4.2.1.19
   D-erythro-1-(Imidazol-4-yl)glycerol 3-phosphate => H2O + 3-(Imidazol-4-yl)-2-oxopropyl phosphate  (cytosol)
   Genes: k141_16_158

12. L methionine R oxide reductase  trdrd
   L methionine R oxide + Reduced thioredoxin => H2O + L-Methionine + Oxidized thioredoxin  (cytosol)

13. L methionine S oxide reductase  trdrd, EC 1.8.4.13, 1.8.4.14
   L Methionine S oxide + Reduced thioredoxin => H2O + L-Methionine + Oxidized thioredoxin  (cytosol)

14. Methylmalonate semialdehyde dehydrogenase  acylating
   CoA + S Methylmalonate semialdehyde + NAD+ => CO2 + NADH + Propanoyl-CoA  (cytosol)

15. Phosphoribosyl AMP cyclohydrolase, EC 3.5.4.19
   H2O + 1-(5-Phosphoribosyl)-AMP => 1-(5-Phosphoribosyl)-5-[(5-phosphoribosylamino)methylideneamino]imidazole-4-carboxamide  (cytosol)
   Genes: k141_17_114

16. Sulfinoalanine decarboxylase, EC 4.1.1.15, 4.1.1.29
   L-Cysteate + H+ => CO2 + Taurine  (cytosol)

17. O succinylhomoserine lyase  methanethiol, EC 4.2.99.9
   Methanethiol + O-Succinyl-L-homoserine => H+ + L-Methionine + Succinate  (cytosol)
   Genes: k141_24_48

18. Tryptophanase  L cysteine, EC 4.4.1.1, 4.4.1.28, 4.4.1.8
   L-Cysteine + H2O => Hydrogen sulfide + Ammonium + Pyruvate  (cytosol)
   Genes: k141_20_17

19. 2 keto 4 methylthiobutyrate transamination
   2-keto-4-methylthiobutyrate + L-Aspartate => L-Methionine + Oxaloacetate  (cytosol)
   Genes: k141_10_19

Genes: k141_24_255, k141_10_19, k141_20_84, k141_17_115, k141_16_156, k141_16_158, k141_17_165, k141_17_168, k141_17_114, k141_24_48, k141_20_17